1-Acyl-sn-glycero-3-phosphoglycerol (N-C18:0) metabolism (SMP0679234)

Organism: Bradyrhizobium elkanii USDA 76
Category: Metabolite Pathway / Metabolic
Propagated by homology from SMP0653507

Description
The metabolism of 1-Acyl-sn-glycero-3-phosphoethanolamine compounds represents a tightly coordinated sequence of biosynthetic and degradative processes that connect lipid metabolism with central carbon pathways such as glycolysis. The pathway typically begins with the formation of glycerol 3-phosphate, generated through the NADPH-dependent reduction of dihydroxyacetone phosphate (DHAP) by glycerol-3-phosphate dehydrogenase, linking the lipid pathway to glycolytic intermediates. This glycerol 3-phosphate then serves as a foundational scaffold for phospholipid biosynthesis. In the first acylation step, glycerol-3-phosphate acyltransferase transfers an acyl group from a corresponding acyl-CoA (such as lauroyl-, myristoyl-, or palmitoyl-CoA) to the sn-1 position, producing a lysophosphatidic acid (LysoPA) species. A second acyl chain, typically unsaturated, is added at the sn-2 position by 1-acylglycerol-3-phosphate O-acyltransferase, forming a fully acylated phosphatidic acid (PA). This PA is then activated by CDP-diglyceride synthetase using cytidine triphosphate (CTP) to yield CDP-diacylglycerol (CDP-DG), a key intermediate in the biosynthesis of phospholipids. Through the action of phosphatidylserine synthase, L-serine is incorporated to form phosphatidylserine (PS), which is subsequently decarboxylated by phosphatidylserine decarboxylase to produce phosphatidylethanolamine (PE). This PE can then undergo N-acylation of its ethanolamine headgroup, catalyzed by phospholipase A1, which transfers an additional acyl group (often saturated) from an acyl-CoA to form 1-Acyl-sn-glycero-3-phosphoethanolamine (N-acyl-PE). At this point, the N-acyl-PE molecule may function as a membrane-associated signaling or structural lipid. However, it can also be routed back into central metabolism. Glycerophosphoryl diester phosphodiesterase hydrolyzes the compound to yield 1-acyl-sn-glycerol 3-phosphate, ethanolamine, and a proton. The liberated ethanolamine is further catabolized by ethanolamine ammonia-lyase, which converts it into acetaldehyde and ammonia. Acetaldehyde is then oxidized by acetaldehyde dehydrogenase in the presence of NAD⁺ and Coenzyme A to form acetyl-CoA, a core metabolic intermediate that feeds directly into the TCA cycle or glycolysis via the acetyl-CoA.